iCN718 strain model 470.3353: beta-Alanine metabolism
Organism: Acinetobacter baumannii strain 470.3353
5 reactions and 7 genes.

reaction | equation | compartment | EC | gene rule | PMID
Beta-Aminopropion aldehyde NAD+ oxidoreductase | Beta-Aminopropion aldehyde + H2O + NAD+ → Beta-Alanine + 2 H+ + NADH | cytosol | - | ABAYE1028 or ABAYE1460 or ABAYE2333 or ABAYE2837 | -
B alanine pyruvate aminotransferase | Beta-Alanine + Pyruvate ⇌ L-Alanine + Malonate semialdehyde | cytosol | 2.6.1.18 | ABAYE1295 | -
ALAB | 2-Oxoglutarate + Beta-Alanine ⇌ L-Glutamate + All-trans-Octaprenyl diphosphate | cytosol | - | - | -
Aspartate 1-decarboxylase | L-Aspartate + H+ → Beta-Alanine + CO2 | cytosol | 4.1.1.11, 4.1.1.15 | ABAYE2984 | -
CAO | 1 3 Diaminopropane + O2 ⇌ 3 Aminopropanal + Hydrogen peroxide + Ammonium | cytosol | - | tynA | -